glutathione-mediated detoxification I in an organism or community that the file does not name
Subsystem of Oscillatoria-nigro-viridis (paromita98/RECONSTRUCTION-OF-GENOME-SCALE-METABOLIC-MODEL), a genome-scale metabolic model of an organism or community that the file does not name. It holds 8 reactions and 2 genes.

1. glutathione gamma-glutamylaminopeptidase, EC 3.4.19.13
   H2O + GSH -> L-Glutamate + Cys-Gly  (cytosol)

2. L-Cysteine hydrogen-sulfide-lyase (deaminating; pyruvate-forming), EC 4.4.1.1, 4.4.1.28
   H2O + L-Cysteine -> H+ + NH3 + Pyruvate + H2S  (cytosol)
   Genes: NC_019729_1_3553033_3553962 or NC_019729_1_5587316_5586384

3. L-Cystine L-Cysteine-lyase (deaminating), EC 4.4.1.13, 4.4.1.6, 4.4.1.8
   H2O + L-Cystine <-> NH3 + Pyruvate + Thiocysteine  (cytosol)

4. Cystathionine L-homocysteine-lyase (deaminating), EC 4.4.1.13, 4.4.1.6, 4.4.1.8
   H2O + Cystathionine -> NH3 + Pyruvate + Homocysteine  (cytosol)

5. Selenocystathionine L-homocysteine-lyase (deaminating), EC 4.4.1.13, 4.4.1.6, 4.4.1.8
   H2O + Selenocystathionine -> NH3 + Pyruvate + Selenohomocysteine  (cytosol)

6. S-Alkyl-L-cysteine alkylthiol-lyase (deaminating), EC 4.4.1.13, 4.4.1.6, 4.4.1.8
   H2O + H+ + S-Alkyl-L-cysteine -> NH3 + Pyruvate + Alkyl thiol  (cytosol)

7. RS-CH2-CH(NH3+)COO- thiol-lyase (deaminating), EC 4.4.1.13, 4.4.1.6, 4.4.1.8
   H2O + H+ + S-Aryl-L-cysteine -> NH3 + Pyruvate + RSH  (cytosol)

8. L-cystathionine L-homocysteine-lyase (deaminating; pyruvate-forming), EC 4.4.1.13, 4.4.1.6, 4.4.1.8
   H2O + (2R)-2-azaniumyl-4-{[(2R)-2-azaniumyl-2-carboxylatoethyl]sulfanyl}butanoate -> NH3 + Pyruvate + Homocysteine  (cytosol)